One subsystem of KBase model GCF_000009925.1, a genome-scale metabolic model of Bacteroides fragilis YCH46: 8 reactions and 8 genes.
The model file names no subsystems; reactions are grouped by the subsystem or pathway that their identifiers have in BiGG, VMH, KEGG or MetaCyc, so a group may be only a fragment of its pathway.

1. (S)-malate:NAD+ oxidoreductase, EC 1.1.1.299, 1.1.1.37
   NAD + L-Malate <=> NADH + Oxaloacetate + H+  (cytosol)
   Genes: BF3978 and BF0541

2. acetyl-CoA:oxaloacetate C-acetyltransferase (thioester-hydrolysing), EC 2.3.3.1, 2.3.3.16, 2.3.3.3
   H2O + Acetyl-CoA + Oxaloacetate => CoA + H+ + Citrate  (cytosol)
   Genes: BF3753

3. citrate hydro-lyase (cis-aconitate-forming), EC 4.2.1.3, 4.2.1.4
   Citrate <=> H2O + cis-Aconitate  (cytosol)
   Genes: BF3755

4. isocitrate hydro-lyase (cis-aconitate-forming), EC 4.2.1.3
   Isocitrate <=> H2O + cis-Aconitate  (cytosol)
   Genes: BF3755

5. Succinate:CoA ligase (ADP-forming), EC 6.2.1.5
   ATP + CoA + Succinate <=> ADP + Phosphate + Succinyl-CoA  (cytosol)
   Genes: BF2256 and BF2257

6. (S)-malate hydro-lyase (fumarate-forming), EC 4.2.1.2
   L-Malate <=> H2O + Fumarate  (cytosol)
   Genes: BF0676

7. Isocitrate:NADP+ oxidoreductase (decarboxylating), EC 1.1.1.42
   NADP + Isocitrate <=> NADPH + H+ + Oxalosuccinate  (cytosol)
   Genes: BF3754

8. oxalosuccinate carboxy-lyase (2-oxoglutarate-forming), EC 1.1.1.42, 4.1.1.-
   H+ + Oxalosuccinate => CO2 + 2-Oxoglutarate  (cytosol)
   Genes: BF3754

Genes: BF3754, BF3978, BF0541, BF2256, BF2257, BF0676, BF3755, BF3753

Subsystem: Citrate cycle (TCA cycle)